molybdenum cofactor biosynthesis in Alicycliphilus denitrificans
Subsystem of 179636.0 (lanl/friendlyNets), a genome-scale metabolic model of Alicycliphilus denitrificans. It holds 7 reactions and 7 genes.
The model file names no subsystems; reactions are grouped by the subsystem or pathway that their identifiers have in BiGG, VMH, KEGG or MetaCyc, so a group may be only a fragment of its pathway.

1. adenylyltransferase and sulfurtransferase MOCS3 (rxn21729_c0), EC 2.7.7.80
   Carboxyadenylated-MPT-synthases + PPi → MPT-Synthases + ATP  (cytosol)
   Genes: QKD45307.1

2. thiocarboxylated molybdopterin synthase:cyclic pyranopterin monophosphate sulfurtransferase (rxn24830_c0), EC 2.8.1.12
   Molybdopterin + 2 MPT-Synthases → H2O + 8-amino-2,12,12-trihydroxy-4,4a,5a,6,9,10,11,11a,12,12a-decahydro-[1,3,2]dioxaphosphinino[4',5':5,6]pyrano[3,2-g]pteridine 2-oxide + 2 Thiocarboxylated-MPT-synthases  (cytosol)
   Genes: QKD45137.1

3. rxn41896_c0, EC 2.8.1.12
   8-amino-2,12,12-trihydroxy-4,4a,5a,6,9,10,11,11a,12,12a-decahydro-[1,3,2]dioxaphosphinino[4',5':5,6]pyrano[3,2-g]pteridine 2-oxide + 2 Thiocarboxylated-MPT-synthases + H2O ⇌ Molybdopterin + 2 C-terminal Gly-Gly residue + 4 H+  (cytosol)
   Genes: QKD45137.1

4. ATP:molybdopterin adenylyltransferase (rxn16574_c0), EC 2.7.7.75
   ATP + Molybdopterin ⇌ PPi + 5'-O-{[({[(5aR,8R,9aR)-2-amino-4-oxo-6-sulfanyl-7-sulfido-3,5,5a,8,9a,10-hexahydro-4H-pyrano[3,2-g]pteridin-8-yl]methoxy}phosphinato)oxy]phosphinato}adenosine  (cytosol)
   Genes: QKD43247.1

5. adenylyl-molybdopterin:molybdate molybdate transferase (AMP-forming) (rxn16583_c0), EC 2.10.1.1
   Molybdate + 5'-O-{[({[(5aR,8R,9aR)-2-amino-4-oxo-6-sulfanyl-7-sulfido-3,5,5a,8,9a,10-hexahydro-4H-pyrano[3,2-g]pteridin-8-yl]methoxy}phosphinato)oxy]phosphinato}adenosine + H+ → Mo-molybdopterin + H2O + AMP  (cytosol)
   Genes: QKD45143.1 or QKD43695.1

6. rxn45996_c0, EC 4.6.1.17
   H2O + (8S)-3',8-cyclo-7,8-dihydroguanosine 5'-triphosphate ⇌ PPi + 8-amino-2,12,12-trihydroxy-4,4a,5a,6,9,10,11,11a,12,12a-decahydro-[1,3,2]dioxaphosphinino[4',5':5,6]pyrano[3,2-g]pteridine 2-oxide  (cytosol)
   Genes: QKD46063.1

7. rxn45425_c0, EC 4.1.99.22
   A(H2) + S-Adenosyl-L-methionine + GTP ⇌ an oxidized electron carrier + (8S)-3',8-cyclo-7,8-dihydroguanosine 5'-triphosphate + L-Methionine + H+ + 5'-Deoxyadenosine  (cytosol)
   Genes: QKD43698.1